Cardiolipin Biosynthesis CL(10:0/20:0/23:0/25:0) (SMP0600861)

Organism: Rattus norvegicus
Category: Metabolite Pathway / Metabolic
Propagated by homology from SMP0179000

Description
Cardiolipin (CL) is an important component of the inner mitochondrial membrane where it constitutes about 20% of the total lipid composition. It is essential for the optimal function of numerous enzymes that are involved in mitochondrial energy metabolism (Wikipedia). Cardiolipin biosynthesis occurs mainly in the mitochondria, but there also exists an alternative synthesis route for CDP-diacylglycerol that takes place in the endoplasmic reticulum. This second route may supplement this pathway. All membrane-localized enzymes are coloured dark green in the image. First, dihydroxyacetone phosphate (or glycerone phosphate) from glycolysis is used by the cytosolic enzyme glycerol-3-phosphate dehydrogenase [NAD(+)] to synthesize sn-glycerol 3-phosphate. Second, the mitochondrial outer membrane enzyme glycerol-3-phosphate acyltransferase esterifies an acyl-group to the sn-1 position of sn-glycerol 3-phosphate to form 1-acyl-sn-glycerol 3-phosphate (lysophosphatidic acid or LPA). Third, the enzyme 1-acyl-sn-glycerol-3-phosphate acyltransferase converts LPA into phosphatidic acid (PA or 1,2-diacyl-sn-glycerol 3-phosphate) by esterifying an acyl-group to the sn-2 position of the glycerol backbone. PA is then transferred to the inner mitochondrial membrane to continue cardiolipin synthesis. Fourth, magnesium-dependent phosphatidate cytidylyltransferase catalyzes the conversion of PA into CDP-diacylglycerol. Fifth, CDP-diacylglycerol--glycerol-3-phosphate 3-phosphatidyltransferase synthesizes phosphatidylglycerophosphate (PGP). Sixth, phosphatidylglycerophosphatase and protein-tyrosine phosphatase dephosphorylates PGP to form phosphatidylglycerol (PG). Last, cardiolipin synthase catalyzes the synthesis of cardiolipin by transferring a phosphatidyl group from a second CDP-diacylglycerol to PG. It requires a divalent metal cation cofactor.

References
PMID 15057822, PMID 22673903, PMID 15489334, PMID 15632090